One subsystem of SRR9219833.asm1 (Gibbons-Lab/2021_microbiome_course_data), a genome-scale metabolic model of an organism or community that the file does not name: 4 reactions and 5 genes.
The model file names no subsystems; reactions are grouped by the subsystem or pathway that their identifiers have in BiGG, VMH, KEGG or MetaCyc, so a group may be only a fragment of its pathway.

1. Aldehyde dehydrogenase  formaldehyde  NAD, EC 1.2.1.46
   Formaldehyde + H2O + Nicotinamide adenine dinucleotide → Formate + 2 H+ + Nicotinamide adenine dinucleotide - reduced  (cytosol)
   Genes: k141_16_383 or k141_39_356

2. Formyl coa hydrolase, EC 3.1.2.10
   Formyl-CoA(4-) + H2O → Coenzyme A + Formate + H+  (cytosol)
   Genes: k141_39_457

3. CMCBTFL
   Carboxymycobactin T (R=8 carbon, final carbon is carboxyl group) [cytosol] + Iron (Fe3+) [extracellular space] → Iron(III) chelated carboxymycobactin T (R=8 carbon, final carbon is carboxyl group) [cytosol]
   Genes: k141_12_13 and k141_39_110

4. CMCBTFU
   Iron(III) chelated carboxymycobactin T (R=8 carbon, final carbon is carboxyl group) → Carboxymycobactin T (R=8 carbon, final carbon is carboxyl group) + Iron (Fe3+) + H+  (cytosol)
   Genes: k141_12_13 and k141_39_110

Genes: k141_16_383, k141_39_356, k141_12_13, k141_39_110, k141_39_457

Subsystem: Redox Metabolism